A KEGG organism pathway
Organism: Haemophilus influenzae F3031 (nontypeable) (Prokaryotes > Bacteria > other Gammaproteobacteria > Haemophilus)
Projected from a reference pathway through KEGG orthologs, so not all of it need apply to this organism.

Reaction sequence 1:
Step 1: Sedoheptulose 7-phosphate <=> D-glycero-beta-D-manno-Heptose 7-phosphate (R05645, EC 5.3.1.28). Catalysed by D-sedoheptulose 7-phosphate isomerase: HIBPF_10840.
Step 2: D-glycero-beta-D-manno-Heptose 7-phosphate => D-glycero-beta-D-manno-Heptose 1,7-bisphosphate. ATP + D-glycero-beta-D-manno-Heptose 7-phosphate <=> ADP + D-glycero-beta-D-manno-Heptose 1,7-bisphosphate (R05646, EC 2.7.1.167). Catalysed by D-beta-D-heptose 7-phosphate kinase / D-beta-D-heptose 1-phosphate adenosyltransferase: HIBPF_08730.
Step 3: D-glycero-beta-D-manno-Heptose 1,7-bisphosphate => D-glycero-beta-D-manno-Heptose 1-phosphate. D-glycero-beta-D-manno-Heptose 1,7-bisphosphate + H2O <=> D-glycero-beta-D-manno-Heptose 1-phosphate + Orthophosphate (R05647, EC 3.1.3.82). Catalysed by D-glycero-D-manno-heptose 1,7-bisphosphate phosphatase: HIBPF_15870.
Step 4: D-glycero-beta-D-manno-Heptose 1-phosphate => ADP-D-glycero-beta-D-manno-heptose. ATP + D-glycero-beta-D-manno-Heptose 1-phosphate <=> Diphosphate + ADP-D-glycero-beta-D-manno-heptose (R05644, EC 2.7.7.70). Catalysed by D-beta-D-heptose 7-phosphate kinase / D-beta-D-heptose 1-phosphate adenosyltransferase: HIBPF_08730.
Step 5: ADP-D-glycero-beta-D-manno-heptose <=> ADP-L-glycero-beta-D-manno-heptose (R05176, EC 5.1.3.20). Catalysed by ADP-L-glycero-D-manno-heptose 6-epimerase: rfaD (HIBPF_11590).

Reaction sequence 2:
Step 1: D-Ribulose 5-phosphate <=> D-Arabinose 5-phosphate. D-Arabinose 5-phosphate <=> D-Ribulose 5-phosphate (R01530, EC 5.3.1.13). Catalysed by arabinose-5-phosphate isomerase: HIBPF_05641.
Step 2: D-Arabinose 5-phosphate => 3-Deoxy-D-manno-octulosonate 8-phosphate. 3-Deoxy-D-manno-octulosonate 8-phosphate + Orthophosphate <=> Phosphoenolpyruvate + D-Arabinose 5-phosphate + H2O (R03254, EC 2.5.1.55). Catalysed by 2-dehydro-3-deoxyphosphooctonate aldolase (KDO 8-P synthase): kdsA (HIBPF_09010).
Step 3: 3-Deoxy-D-manno-octulosonate 8-phosphate => 3-Deoxy-D-manno-octulosonate. 3-Deoxy-D-manno-octulosonate 8-phosphate + H2O <=> 3-Deoxy-D-manno-octulosonate + Orthophosphate (R03350, EC 3.1.3.45). Catalysed by 3-deoxy-D-manno-octulosonate 8-phosphate phosphatase (KDO 8-P phosphatase): HIBPF_05640.
Step 4: 3-Deoxy-D-manno-octulosonate => CMP-3-deoxy-D-manno-octulosonate. CTP + 3-Deoxy-D-manno-octulosonate <=> Diphosphate + CMP-3-deoxy-D-manno-octulosonate (R03351, EC 2.7.7.38). Catalysed by 3-deoxy-manno-octulosonate cytidylyltransferase (CMP-KDO synthetase): kdsB (HIBPF_00550).

Reaction sequence 3 (genes listed for only part of it):
Step 1: Sedoheptulose 7-phosphate <=> D-glycero-alpha-D-manno-Heptose 7-phosphate (R09769, EC 5.3.1.28). Catalysed by D-sedoheptulose 7-phosphate isomerase: HIBPF_10840.
Step 2: D-glycero-alpha-D-manno-Heptose 7-phosphate => D-glycero-alpha-D-manno-Heptose 1,7-bisphosphate. Reaction R09770. No gene is listed for this step.
Step 3: D-glycero-alpha-D-manno-Heptose 1,7-bisphosphate => D-glycero-alpha-D-manno-Heptose 1-phosphate. D-glycero-alpha-D-manno-Heptose 1,7-bisphosphate + H2O <=> D-glycero-alpha-D-manno-Heptose 1-phosphate + Orthophosphate (R09771, EC 3.1.3.83). Catalysed by D-glycero-D-manno-heptose 1,7-bisphosphate phosphatase: HIBPF_15870.
Step 4: D-glycero-alpha-D-manno-Heptose 1-phosphate => GDP-D-glycero-alpha-D-manno-heptose. Reaction R09772. No gene is listed for this step.

Further reactions:
- N-Acetyl-D-mannosamine => N-Acetyl-D-mannosamine 6-phosphate. ATP + N-Acetyl-D-mannosamine <=> ADP + N-Acetyl-D-mannosamine 6-phosphate (R02705, EC 2.7.1.60). Catalysed by N-acylmannosamine kinase: HIBPF_19680.
- N-Acetylneuraminate <=> CMP-N-acetylneuraminate. CTP + N-Acetylneuraminate <=> Diphosphate + CMP-N-acetylneuraminate (R01117, EC 2.7.7.43). Catalysed by N-acylneuraminate cytidylyltransferase: siaB (HIBPF_06650).
- dTDP-glucose => dTDP-4-oxo-6-deoxy-D-glucose. dTDP-glucose <=> dTDP-4-oxo-6-deoxy-D-glucose + H2O (R06513, EC 4.2.1.46). Catalysed by dTDP-glucose 4,6-dehydratase: rmlB (HIBPF_14371).
- N-Glycoloyl-neuraminate <=> CMP-N-glycoloylneuraminate. CTP + N-Glycoloyl-neuraminate <=> Diphosphate + CMP-N-glycoloylneuraminate (R04215, EC 2.7.7.43). Catalysed by N-acylneuraminate cytidylyltransferase: siaB.
- N-Acetylneuraminate => N-Acetyl-D-mannosamine. N-Acetylneuraminate <=> N-Acetyl-D-mannosamine + Pyruvate (R01811, EC 4.1.3.3). Catalysed by N-acetylneuraminate lyase: HIBPF_19660.
- D-Glucose 1-phosphate <=> UDP-glucose. UTP + D-Glucose 1-phosphate <=> Diphosphate + UDP-glucose (R00289, EC 2.7.7.9). Catalysed by UTP--glucose-1-phosphate uridylyltransferase: galU (HIBPF_14960).
- N-Acetyl-alpha-D-glucosamine 1-phosphate => UDP-N-acetyl-alpha-D-glucosamine. UTP + N-Acetyl-alpha-D-glucosamine 1-phosphate <=> Diphosphate + UDP-N-acetyl-alpha-D-glucosamine (R00416, EC 2.7.7.23). Catalysed by bifunctional UDP-N-acetylglucosamine pyrophosphorylase / glucosamine-1-phosphate N-acetyltransferase: HIBPF_16380.

The pathway described above: O-Antigen nucleotide sugar biosynthesis - Haemophilus influenzae F3031 (nontypeable)
KEGG pathway hif00541
Class: Metabolism > Glycan biosynthesis and metabolism

Modules complete in this genome:
- CMP-KDO biosynthesis, ribulose-5P => CMP-KDO (M00063)
- ADP-LDmanHep biosynthesis, sedoheptulose-7P => ADP-LDmanHep (M00064)
